Cardiolipin Biosynthesis CL(18:2(9Z,12Z)/22:6(4Z,7Z,10Z,13Z,16Z,19Z)/16:0/16:0) (SMP0342689)

Organism: Mus musculus
Category: Metabolite Pathway / Metabolic

Summary
Cardiolipin (CL) is an important component of the inner mitochondrial membrane where it constitutes about 20% of the total lipid composition. It is essential for the optimal function of numerous enzymes that are involved in mitochondrial energy metabolism (Wikipedia). Cardiolipin biosynthesis occurs mainly in the mitochondria, but there also exists an alternative synthesis route for CDP-diacylglycerol that takes place in the endoplasmic reticulum. This second route may supplement this pathway. All membrane-localized enzymes are coloured dark green in the image. First, dihydroxyacetone phosphate (or glycerone phosphate) from glycolysis is used by the cytosolic enzyme glycerol-3-phosphate dehydrogenase [NAD(+)] to synthesize sn-glycerol 3-phosphate. Second, the mitochondrial outer membrane enzyme glycerol-3-phosphate acyltransferase esterifies an acyl-group to the sn-1 position of sn-glycerol 3-phosphate to form 1-acyl-sn-glycerol 3-phosphate (lysophosphatidic acid or LPA). Third, the enzyme 1-acyl-sn-glycerol-3-phosphate acyltransferase converts LPA into phosphatidic acid (PA or 1,2-diacyl-sn-glycerol 3-phosphate) by esterifying an acyl-group to the sn-2 position of the glycerol backbone. PA is then transferred to the inner mitochondrial membrane to continue cardiolipin synthesis. Fourth, magnesium-dependent phosphatidate cytidylyltransferase catalyzes the conversion of PA into CDP-diacylglycerol. Fifth, CDP-diacylglycerol--glycerol-3-phosphate 3-phosphatidyltransferase synthesizes phosphatidylglycerophosphate (PGP). Sixth, phosphatidylglycerophosphatase and protein-tyrosine phosphatase dephosphorylates PGP to form phosphatidylglycerol (PG). Last, cardiolipin synthase catalyzes the synthesis of cardiolipin by transferring a phosphatidyl group from a second CDP-diacylglycerol to PG. It requires a divalent metal cation cofactor.

References
PMID 3027100, PMID 3755721, PMID 3015943, PMID 1721057, PMID 16682971, PMID 16141072